Tricarboxylic acid cycle and glyoxylate/dicarboxylate metabolism in Homo sapiens
Subsystem of UO_31 (SysBioChalmers/EnzymeConstrained_humanModels), a genome-scale metabolic model of Homo sapiens. It holds 42 reactions and 41 genes.

1. HMR_4111, EC 1.1.1.42
   H+ + oxalosuccinate => AKG + CO2  (cytosol)
   Genes: IDH1 or IDH2
   Evidence: PMID 16489927, 9866202

2. HMR_4112, EC 1.1.1.42
   H+ + oxalosuccinate => AKG + CO2  (mitochondria)
   Genes: IDH1 or IDH2
   Evidence: PMID 16489927, 9866202

3. HMR_4209, EC 1.2.4.2
   AKG + H+ + thiamin-PP => 3-carboxy-1-hydroxypropyl-ThPP + CO2  (mitochondria)
   Genes: OGDH or DHTKD1 or OGDHL
   Evidence: PMID 10676873, 3207422

4. HMR_6413, EC 1.2.4.2
   3-carboxy-1-hydroxypropyl-ThPP + lipoamide => S-succinyldihydrolipoamide + thiamin-PP  (mitochondria)
   Genes: OGDH or DHTKD1 or OGDHL
   Evidence: PMID 10676873

5. HMR_6414, EC 2.3.1.61
   CoA + S-succinyldihydrolipoamide <=> dihydrolipoamide + succinyl-CoA  (mitochondria)
   Genes: DLST
   Evidence: PMID 8076640, 9620315

6. HMR_3787, EC 2.8.3.5
   acetoacetate + succinyl-CoA => acetoacetyl-CoA + succinate  (mitochondria)
   Genes: OXCT1
   Evidence: PMID 8751852

7. HMR_4147, EC 6.2.1.4
   CoA + GTP + succinate <=> GDP + Pi + succinyl-CoA  (mitochondria)
   Genes: (SUCLG1 and SUCLG2) or (SUCLA2 and SUCLG1)
   Evidence: PMID 2943604, 3422742, 3956747, 9765291

8. HMR_4152, EC 6.2.1.5
   ADP + Pi + succinyl-CoA <=> ATP + CoA + succinate  (mitochondria)
   Genes: (SUCLG1 and SUCLG2) or (SUCLA2 and SUCLG1)
   Evidence: PMID 2943604, 3956747, 9765291

9. HMR_4652, EC 1.3.5.1
   fumarate + ubiquinol <=> succinate + ubiquinone  (mitochondria)
   Genes: SDHA and SDHB and SDHC and SDHD
   Evidence: PMID 2843227

10. HMR_8743, EC 1.3.5.1
   FADH2 + fumarate <=> FAD + succinate  (mitochondria)
   Genes: SDHA and SDHB and SDHC and SDHD

11. HMR_5297, EC 1.2.4.2
   AKG + CoA + NAD+ => CO2 + NADH + succinyl-CoA  (mitochondria)
   Genes: DLD and OGDH and DLST
   Evidence: PMID 18004749, 18206986, 3207422

12. HMR_6411, EC 1.2.4.2
   AKG + H+ + lipoamide => CO2 + S-succinyldihydrolipoamide  (mitochondria)
   Genes: OGDH or DHTKD1 or OGDHL
   Evidence: PMID 10676873

13. HMR_4113, EC 1.1.1.42
   H+ + oxalosuccinate => AKG + CO2  (peroxisome)
   Genes: IDH1 or IDH2
   Evidence: PMID 16489927, 9866202

14. HMR_4149, EC 2.3.3.8
   ATP + citrate + CoA => acetyl-CoA + ADP + OAA + Pi  (cytosol)
   Genes: ACLY
   Evidence: PMID 1371749, 7417478

15. HMR_4139, EC 1.1.1.37
   H+ + NADH + OAA <=> malate + NAD+  (cytosol)
   Genes: MDH1
   Evidence: PMID 6625603, 7305925

16. HMR_4408, EC 4.2.1.2
   fumarate + H2O <=> malate  (cytosol)
   Genes: FH
   Evidence: PMID 7287666

17. HMR_4410, EC 4.2.1.2
   fumarate + H2O <=> malate  (mitochondria)
   Genes: FH
   Evidence: PMID 7287666

18. HMR_4141, EC 1.1.1.37
   H+ + NADH + OAA <=> malate + NAD+  (mitochondria)
   Genes: MDH2
   Evidence: PMID 6625603, 7305925

19. HMR_4454, EC 4.2.1.3
   citrate <=> isocitrate  (cytosol)
   Genes: ACO1 or IREB2
   Evidence: PMID 15263083, 16511074

20. HMR_0710, EC 1.1.1.42
   isocitrate + NADP+ => AKG + CO2 + NADPH  (cytosol)
   Genes: IDH1 or IDH2
   Evidence: PMID 10521434, 15173171

21. HMR_4585, EC 1.1.1.42
   H+ + NADPH + oxalosuccinate <=> isocitrate + NADP+  (cytosol)
   Genes: IDH1 or IDH2
   Evidence: PMID 10521434, 16489927, 9866202

22. HMR_4458, EC 4.2.1.3
   cis-aconitate + H2O <=> citrate  (mitochondria)
   Genes: ACO2 or ACO1
   Evidence: PMID 15263083, 16511074

23. HMR_4145, EC 2.3.3.1, 2.3.3.3
   citrate + CoA + H+ <=> acetyl-CoA + H2O + OAA  (mitochondria)
   Genes: CS
   Evidence: PMID 12549038

24. HMR_4456, EC 4.2.1.3
   citrate <=> isocitrate  (mitochondria)
   Genes: ACO2 or ACO1
   Evidence: PMID 15263083, 16511074

25. HMR_3957, EC 1.1.1.41
   isocitrate + NAD+ => AKG + CO2 + NADH  (mitochondria)
   Genes: IDH3G or IDH3B or IDH3A

26. HMR_3958, EC 1.1.1.42
   isocitrate + NADP+ => AKG + CO2 + NADPH  (mitochondria)
   Genes: IDH1 or IDH2

27. HMR_4586, EC 1.1.1.42
   H+ + NADPH + oxalosuccinate <=> isocitrate + NADP+  (mitochondria)
   Genes: IDH1 or IDH2
   Evidence: PMID 10521434, 16489927, 9866202

28. HMR_4588, EC 1.1.1.42
   H+ + NADH + oxalosuccinate <=> isocitrate + NAD+  (mitochondria)
   Genes: IDH1 or IDH2
   Evidence: PMID 10521434, 16489927, 18484410, 9866202

29. HMR_4589, EC 4.2.1.3
   cis-aconitate + H2O <=> isocitrate  (mitochondria)
   Genes: ACO2 or ACO1
   Evidence: PMID 15263083, 16511074

30. HMR_5294, EC 4.1.-.-
   citrate => acetate + OAA  (mitochondria)
   Genes: CLYBL
   Evidence: PMID 11741334

31. HMR_4465, EC 1.1.1.79, 1.1.1.81
   H+ + hydroxypyruvate + NADPH => glycerate + NADP+  (cytosol)
   Genes: GRHPR
   Evidence: PMID 2689175, 4835376, 8120891, 9463747

32. HMR_4587, EC 1.1.1.42
   H+ + NADPH + oxalosuccinate <=> isocitrate + NADP+  (peroxisome)
   Genes: IDH1 or IDH2
   Evidence: PMID 10521434, 16489927, 9866202

33. HMR_8773, EC 4.1.2.13
   D-xylulose-1-phosphate <=> DHAP + glycolaldehyde  (cytosol)
   Genes: ALDOA or LOC112694756

34. HMR_8775, EC 1.2.1.4, 1.2.1.5
   glycolaldehyde + H2O + NAD+ => glycolate + 2 H+ + NADH  (cytosol)
   Genes: ALDH3B1 or ALDH3A2 or ALDH9A1 or ALDH7A1 or ALDH1A3

35. HMR_8774
   H+ + hydroxypyruvate => CO2 + glycolaldehyde  (cytosol)

36. HMR_8777
   H+ + hydroxypyruvate => CO2 + glycolaldehyde  (mitochondria)

37. HMR_8778, EC 1.2.1.3
   glycolaldehyde + H2O + NAD+ => glycolate + 2 H+ + NADH  (mitochondria)
   Genes: ALDH3A2 or ALDH2 or ALDH1B1 or ALDH9A1 or ALDH7A1

38. HMR_8779
   glyoxalate + H+ + NADPH => glycolate + NADP+  (mitochondria)
   Genes: GRHPR

39. HMR_8780, EC 1.1.1.27
   glyoxalate + H2O + NAD+ => 2 H+ + NADH + oxalate  (cytosol)
   Genes: LDHB or UEVLD or LDHD

40. HMR_8782, EC 1.1.1.79, 1.1.1.81
   H+ + hydroxypyruvate + NADH => glycerate + NAD+  (cytosol)
   Genes: GRHPR

41. Hydroxypyruvate Reductase (NADH), EC 1.1.1.27
   3 H+ + 2 hydroxypyruvate + NADH => NAD+ + 2 (S)-Glycerate  (cytosol)
   Genes: (LDHB and LDHA) or LDHB or LDHA or LDHD
   Evidence: PMID 14635115, 5635456

42. Citrate Lyase, EC 4.1.3.6
   citrate => acetate + OAA  (cytosol)
   Genes: CLYBL
   Evidence: PMID 11741334